Vitamin B12 metabolism in Prevotella denticola DSM20614
Subsystem of AGORA 1.03 Prevotella denticola DSM20614, a genome-scale metabolic model of Prevotella denticola DSM20614. It holds 8 reactions and 2 genes.

- ATP + Cobinamide + H+ <-> Adenosyl cobinamide + triphosphate(5-) in the cytosol. Cobinamide adenyltransferase (EC 2.5.1.17), encoded by g.207238.CDS.2703.
- Adenosyl cobinamide + GTP -> Adenosyl cobinamide phosphate + GDP + H+ in the cytosol. Adenosyl cobinamide kinase (GTP), encoded by unknown gene.
- Adenosyl cobinamide phosphate + GTP + H+ -> Adenosine-GDP-cobinamide + Diphosphate in the cytosol. Adenosyl cobinamide phosphate guanyltransferase (EC 2.7.7.62), encoded by unknown gene.
- Adenosine-GDP-cobinamide + N1-(alpha-D-ribosyl)-5,6-dimethylbenzimidazole -> Adenosylcobalamin + GMP + H+ in the cytosol. Adenosylcobalamin 5-phosphate synthase (EC 2.7.8.26), encoded by unknown gene.
- cobalt-precorrin 8 <-> Cobyrinate in the cytosol. precorrin-8X methylmutase (EC 5.4.99.60), encoded by g.207238.CDS.2199.
- ATP + Cob(I)yrinate a,c diamide + H+ -> Adenosyl cobyrinate diamide + triphosphate(5-) in the cytosol. cob(I)yrinic acid a,c-diamide adenosyltransferase (EC 2.5.1.17), encoded by g.207238.CDS.2703.
- H+ + Precorrin 8 -> Hydrogenobyrinate in the cytosol. precorrin-8X methylmutase (EC 5.4.99.61), encoded by g.207238.CDS.2199.
- N1-(5-Phospho-alpha-D-ribosyl)-5,6-dimethylbenzimidazole + H2O -> phosphate + N1-(alpha-D-ribosyl)-5,6-dimethylbenzimidazole in the cytosol. alpha-ribazole 5-phosphate phosphatase (EC 3.1.3.73), encoded by unknown gene.